One subsystem of Gut microbiome atlas model msp_0079, a genome-scale metabolic model of [Clostridium] sp. CAG:7 (metagenomic species pangenome msp_0079): 30 reactions.
The model file names no subsystems; reactions are grouped by the subsystem or pathway that their identifiers have in BiGG, VMH, KEGG or MetaCyc, so a group may be only a fragment of its pathway.

reaction | equation | compartment | EC | gene rule | PMID
serine O-acetyltransferase | Acetyl-CoA + L-Serine => CoA + O-Acetyl-L-serine | cytosol | 2.3.1.30 | - | -
O3-Acetyl-L-serine acetate-lyase (adding hydrogen sulfide) | H2S + O-Acetyl-L-serine => Acetate + H+ + L-Cysteine | cytosol | 2.5.1.47, 2.5.1.65, 4.2.99.8 | - | -
O-Acetyl-L-homoserine succinate-lyase (adding cysteine) | L-Cysteine + O-Acetyl-L-homoserine <=> Acetate + Cystathionine | cytosol | 2.5.1.49, 4.2.99.9 | - | -
L-Cysteine L-homocysteine-lyase (deaminating) | H2O + L-Cysteine => NH3 + Pyruvate + H2S | cytosol | 4.1.99.1, 4.4.1.1, 4.4.1.8 | - | -
L-Cystine Lysteine-lyase (deaminating) | H2O + L-Cystine <=> NH3 + Pyruvate + Thiocysteine | cytosol | 4.4.1.1, 4.4.1.8 | - | -
O-Acetyl-L-homoserine acetate-lyase (adding methanethiol) | H2S + O-Acetyl-L-homoserine => Acetate + H+ + Homocysteine | cytosol | 2.5.1.49, 4.2.99.8, 4.2.99.10 | - | -
S-Adenosyl-L-homocysteine hydrolase | Adenosine + Homocysteine => H2O + S-Adenosyl-homocysteine | cytosol | 3.3.1.1 | - | -
S-Adenosyl-L-homocysteine homocysteinylribohydrolase | H2O + S-Adenosyl-homocysteine <=> Adenine + S-Ribosylhomocysteine | cytosol | 3.2.2.9 | - | -
Methylthioadenosine methylthioribohydrolase | H2O + 5-Methylthioadenosine <=> Adenine + 5-Methylthio-D-ribose | cytosol | 3.2.2.16, 3.2.2.9 | - | -
S-Adenosyl-L-methionine:L-homocysteine S-methyltransferase | S-Adenosyl-L-methionine + Homocysteine => S-Adenosyl-homocysteine + L-Methionine + H+ | cytosol | 2.1.1.10 | - | -
ATP:L-methione S-adenosyltransferase | H2O + ATP + L-Methionine <=> Phosphate + PPi + S-Adenosyl-L-methionine | cytosol | 2.5.1.6 | - | -
S-Adenosyl-L-methionine:DNA (cytosine-5-)-methyltransferase | S-Adenosyl-L-methionine + DNA cytosine => S-Adenosyl-homocysteine + H+ + DNA 5-methylcytosine | cytosol | 2.1.1.37 | - | -
L-Methionine methanethiol-lyase (deaminating) | H2O + L-Methionine <=> NH3 + 2-Oxobutyrate + MTTL | cytosol | 4.4.1.11 | - | -
5-Methyltetrahydrofolate:L-homocysteine S-methyltransferase | 5-Methyltetrahydrofolate + Homocysteine => L-Methionine + Tetrahydrofolate | cytosol | 2.1.1.13, 2.1.1.14 | - | -
5-Methyltetrahydropteroyltri-L-glutamate:L-homocysteine | 5-Methyltetrahydropteroyltri-L-glutamate + Homocysteine => L-Methionine + Tetrahydropteroyltri-L-glutamate | cytosol | 2.1.1.14 | - | -
O-Succinyl-L-homoserine succinate-lyase (adding cysteine) | H2S + O-Succinyl-L-homoserine => Succinate + H+ + Homocysteine | cytosol | 2.5.1.48, 4.2.99.9, 2.5.1.- | - | -
L-Cysteine:2-oxoglutarate aminotransferase | 2-Oxoglutarate + L-Cysteine <=> L-Glutamate + Mercaptopyruvate | cytosol | 2.6.1.3, 2.6.1.1 | - | -
L-Cysteate:2-oxoglutarate aminotransferase | 2-Oxoglutarate + L-Cysteate <=> L-Glutamate + 3-Sulfopyruvate | cytosol | 2.6.1.1 | - | -
3-Sulfino-L-alanine:2-oxoglutarate aminotransferase | L-Glutamate + 3-Sulfinopyruvate => 2-Oxoglutarate + 3-Sulfinoalanine | cytosol | 2.6.1.1 | - | -
(R)-2-hydroxyacid:NAD+ oxidoreductase | NADH + H+ + 3-Sulfopyruvate => NAD + (2R)-3-Sulfolactate | cytosol | 1.1.1.272 | - | -
3-Mercaptolactate:NAD+ oxidoreductase | NADH + H+ + Mercaptopyruvate => NAD + 3-Mercaptolactate | cytosol | 1.1.1.27 | - | -
L-Serine hydro-lyase (deaminating) | L-Serine <=> H2O + Dehydroalanine | cytosol | 4.3.1.17 | - | -
Acetyl-CoA:L-homoserine O-acetyltransferase | Acetyl-CoA + L-Homoserine => CoA + O-Acetyl-L-homoserine | cytosol | 2.3.1.31 | - | -
O-Acetyl-L-homoserine acetate-lyase (adding methanethiol) | H2S2O3 + O-Acetyl-L-homoserine + trdrd => Acetate + Sulfite + Homocysteine + trdox | cytosol | 2.5.1.49 | - | -
Succinyl-CoA:L-homoserine O-succinyltransferase | Succinyl-CoA + L-Homoserine => CoA + O-Succinyl-L-homoserine | cytosol | 2.3.1.46 | - | -
O-Succinyl-L-homoserine succinate-lyase (adding cysteine) | H2O + O-Succinyl-L-homoserine => NH3 + Succinate + H+ + 2-Oxobutyrate | cytosol | 2.5.1.48, 4.2.99.9 | - | -
D-Cysteine sulfide-lyase (deaminating) | H2O + D-Cysteine => NH3 + Pyruvate + H2S | cytosol | 4.4.1.15 | - | -
S-Adenosylmethioninamine:putrescine 3-aminopropyltransferase | Putrescine + S-Adenosylmethioninamine => H+ + 5-Methylthioadenosine + Spermidine | cytosol | 2.5.1.16 | - | -
S-Adenosylmethioninamine:putrescine 3-aminopropyltransferase | Spermidine + S-Adenosylmethioninamine => H+ + 5-Methylthioadenosine + Spermine | cytosol | 2.5.1.16, 2.5.1.22 | - | -
L-cysteate bisulfite-lyase (deaminating) | H2O + L-Cysteate => NH3 + Pyruvate + Sulfite | cytosol | 4.4.1.25 | - | -

Subsystem: Cysteine and methionine metabolism